One subsystem of Fischerella-sp-NIES-3754 (paromita98/RECONSTRUCTION-OF-GENOME-SCALE-METABOLIC-MODEL), a genome-scale metabolic model of an organism or community that the file does not name: 57 reactions and 4 genes.

reaction | equation | compartment | EC | gene rule | PMID
Dodecanoyl-[acyl-carrier protein]:malonyl-CoA C-acyltransferase(decarboxylating, oxoacyl- and enoyl-reducing) | H+ + NADH + (2E)-Dodecenoyl-[acp] -> NAD + Dodecanoyl-ACP | cytosol | 1.3.1.9 | NZ_AP017305_1_5526272_5525502 | -
dodecanoyl-[acyl-carrier-protein]:malonyl-[acyl-carrier-protein] C-acyltransferase (decarboxylating) | H+ + Dodecanoyl-ACP + Malonyl-acyl-carrierprotein- -> CO2 + 3-oxotetradecanoyl-acp + ACP | cytosol | 2.3.1.179, 2.3.1.41 | NZ_AP017305_1_3548703_3549665 or NZ_AP017305_1_521563_522789 | -
(3R)-3-Hydroxytetradecanoyl-[acyl-carrier-protein]:NADP+ oxidoreductase | NADP + HMA <-> H+ + NADPH + 3-oxotetradecanoyl-acp | cytosol | 1.1.1.100 | NZ_AP017305_1_1519689_1518958 | -
(3R)-3-Hydroxybutanoyl-[acyl-carrier-protein] hydro-lyase | (R)-3-Hydroxybutanoyl-[acyl-carrier protein] -> H2O + But-2-enoyl-[acyl-carrier protein] | cytosol | 4.2.1.59, 4.2.1.58, 4.2.1.60, 4.2.1.61 | - | -
Butyryl-[acyl-carrier protein]:malonyl-CoA C-acyltransferase(decarboxylating, oxoacyl- and enoyl-reducing) | H+ + NADH + But-2-enoyl-[acyl-carrier protein] -> NAD + Butyryl-ACP | cytosol | 1.3.1.9 | NZ_AP017305_1_5526272_5525502 | -
butyryl-[acyl-carrier protein]:malonyl-[acyl-carrier-protein] C-acyltransferase (decarboxylating) | H+ + Butyryl-ACP + Malonyl-acyl-carrierprotein- -> CO2 + 3-Oxohexanoyl-[acp] + ACP | cytosol | 2.3.1.179, 2.3.1.41 | NZ_AP017305_1_3548703_3549665 or NZ_AP017305_1_521563_522789 | -
(3R)-3-Hydroxyhexanoyl-[acyl-carrier-protein]:NADP+ oxidoreductase | NADP + D-3-Hydroxyhexanoyl-[acp] <-> H+ + NADPH + 3-Oxohexanoyl-[acp] | cytosol | 1.1.1.100 | NZ_AP017305_1_1519689_1518958 | -
3-hydroxyacyl-[acyl-carrier-protein] dehydratase (n-C4:0) | (R)-3-Hydroxyacyl-[acyl-carrier protein] <-> H2O + But-2-enoyl-[acyl-carrier protein] | cytosol | 4.2.1.59, 4.2.1.58, 4.2.1.60, 4.2.1.61 | - | -
(3R)-3-Hydroxybutanoyl-[acyl-carrier-protein] hydro-lyase | D-3-Hydroxyhexanoyl-[acp] <-> H2O + (2E)-Hexenoyl-[acp] | cytosol | 4.2.1.59, 4.2.1.58, 4.2.1.60, 4.2.1.61 | - | -
Hexanoyl-[acyl-carrier protein]:malonyl-CoA C-acyltransferase(decarboxylating, oxoacyl- and enoyl-reducing) | H+ + NADH + (2E)-Hexenoyl-[acp] -> NAD + Hexanoyl-ACP | cytosol | 1.3.1.9 | NZ_AP017305_1_5526272_5525502 | -
hexanoyl-[acyl-carrier protein]:malonyl-[acyl-carrier-protein] C-acyltransferase (decarboxylating) | H+ + Hexanoyl-ACP + Malonyl-acyl-carrierprotein- -> CO2 + 3-oxooctanoyl-acp + ACP | cytosol | 2.3.1.179, 2.3.1.41 | NZ_AP017305_1_3548703_3549665 or NZ_AP017305_1_521563_522789 | -
(3R)-3-Hydroxyoctanoyl-[acyl-carrier-protein]:NADP+ oxidoreductase | NADP + (R)-3-Hydroxyoctanoyl-[acyl-carrier protein] <-> H+ + NADPH + 3-oxooctanoyl-acp | cytosol | 1.1.1.100 | NZ_AP017305_1_1519689_1518958 | -
(3R)-3-Hydroxypalmitoyl-[acyl-carrier-protein] hydro-lyase | R-3-hydroxypalmitoyl-acyl-carrierprotein- <-> H2O + (2E)-Hexadecenoyl-[acp] | cytosol | 4.2.1.59, 4.2.1.58, 4.2.1.60, 4.2.1.61 | - | -
Hexadecanoyl-[acyl-carrier protein]:malonyl-CoA C-acyltransferase(decarboxylating, oxoacyl- and enoyl-reducing) | H+ + NADH + (2E)-Hexadecenoyl-[acp] -> NAD + hexadecanoyl-acp | cytosol | 1.3.1.9 | NZ_AP017305_1_5526272_5525502 | -
trans hexadecenoyl-[acp] reductase | H+ + NADH + (2E)-Hexadecenoyl-[acp] -> NAD + Palmitoyl-ACP | cytosol | 1.3.1.9 | NZ_AP017305_1_5526272_5525502 | -
3-oxoacyl-[acyl-carrier-protein] synthase (n-C18:0) | H+ + Malonyl-acyl-carrierprotein- + Palmitoyl-ACP -> CO2 + ACP + 3-Oxooctadecanoyl-[acyl-carrier protein] | cytosol | 2.3.1.179, 2.3.1.41 | NZ_AP017305_1_521563_522789 | -
3-oxoacyl-[acyl-carrier-protein] reductase (n-C18:0) | H+ + NADPH + 3-Oxooctadecanoyl-[acyl-carrier protein] <-> NADP + R-3-Hydroxyoctadecanoyl-acyl-carrierprotein- | cytosol | 1.1.1.100 | NZ_AP017305_1_1519689_1518958 | -
3-hydroxyacyl-[acyl-carrier-protein] dehydratase (n-C18:0) | R-3-Hydroxyoctadecanoyl-acyl-carrierprotein- -> H2O + trans-octadec-2-enoyl-[acyl-carrier protein] | cytosol | 4.2.1.59, 4.2.1.58, 4.2.1.60, 4.2.1.61 | - | -
(3R)-3-Hydroxybutanoyl-[acyl-carrier-protein] hydro-lyase | (R)-3-Hydroxyoctanoyl-[acyl-carrier protein] -> H2O + (2E)-Octenoyl-[acp] | cytosol | 4.2.1.59, 4.2.1.58, 4.2.1.60, 4.2.1.61 | - | -
Octanoyl-[acyl-carrier protein]:malonyl-CoA C-acyltransferase(decarboxylating, oxoacyl- and enoyl-reducing) | H+ + NADH + (2E)-Octenoyl-[acp] -> NAD + Octanoyl-ACP | cytosol | 1.3.1.9 | NZ_AP017305_1_5526272_5525502 | -
Octanoyl-[acyl-carrier protein]:malonyl-[acyl-carrier-protein] C-acyltransferase (decarboxylating) | H+ + Octanoyl-ACP + Malonyl-acyl-carrierprotein- -> CO2 + 3-oxodecanoyl-acp + ACP | cytosol | 2.3.1.179, 2.3.1.41 | NZ_AP017305_1_3548703_3549665 or NZ_AP017305_1_521563_522789 | -
(3R)-3-Hydroxydecanoyl-[acyl-carrier-protein]:NADP+ oxidoreductase | H+ + NADPH + 3-oxodecanoyl-acp -> NADP + (R)-3-Hydroxydecanoyl-[acyl-carrier protein] | cytosol | 1.1.1.100 | NZ_AP017305_1_1519689_1518958 | -
(3R)-3-Hydroxybutanoyl-[acyl-carrier-protein] hydro-lyase | (R)-3-Hydroxydecanoyl-[acyl-carrier protein] <-> H2O + (2E)-Decenoyl-[acp] | cytosol | 4.2.1.59, 4.2.1.58, 4.2.1.60, 4.2.1.61 | - | -
Decanoyl-[acyl-carrier protein]:malonyl-CoA C-acyltransferase(decarboxylating, oxoacyl- and enoyl-reducing) | H+ + NADH + (2E)-Decenoyl-[acp] -> NAD + Decanoyl-ACP | cytosol | 1.3.1.9 | NZ_AP017305_1_5526272_5525502 | -
Decanoyl-[acyl-carrier protein]:malonyl-[acyl-carrier-protein] C-acyltransferase (decarboxylating) | H+ + Decanoyl-ACP + Malonyl-acyl-carrierprotein- -> CO2 + 3-oxododecanoyl-acp + ACP | cytosol | 2.3.1.179, 2.3.1.41 | NZ_AP017305_1_3548703_3549665 or NZ_AP017305_1_521563_522789 | -
(3R)-3-Hydroxydodecanoyl-[acyl-carrier-protein]:NADP+ oxidoreductase | NADP + D-3-Hydroxydodecanoyl-[acp] <-> H+ + NADPH + 3-oxododecanoyl-acp | cytosol | 1.1.1.100 | NZ_AP017305_1_1519689_1518958 | -
(3R)-3-Hydroxypalmitoyl-[acyl-carrier-protein] hydro-lyase | HMA <-> H2O + (2E)-Tetradecenoyl-[acp] | cytosol | 4.2.1.59, 4.2.1.58, 4.2.1.60, 4.2.1.61 | - | -
Tetradecanoyl-[acyl-carrier protein]:malonyl-CoA C-acyltransferase(decarboxylating, oxoacyl- and enoyl-reducing) | H+ + NADH + (2E)-Tetradecenoyl-[acp] -> NAD + Myristoyl-ACP | cytosol | 1.3.1.9 | NZ_AP017305_1_5526272_5525502 | -
Tetradecanoyl-[acyl-carrier protein]:malonyl-[acyl-carrier-protein] C-acyltransferase (decarboxylating) | H+ + Myristoyl-ACP + Malonyl-acyl-carrierprotein- -> CO2 + 3-oxohexadecanoyl-acp + ACP | cytosol | 2.3.1.179, 2.3.1.41 | NZ_AP017305_1_3548703_3549665 or NZ_AP017305_1_521563_522789 | -
(3R)-3-Hydroxypalmitoyl-[acyl-carrier-protein]:NADP+ oxidoreductase | NADP + R-3-hydroxypalmitoyl-acyl-carrierprotein- <-> H+ + NADPH + 3-oxohexadecanoyl-acp | cytosol | 1.1.1.100 | NZ_AP017305_1_1519689_1518958 | -
(3R)-3-Hydroxybutanoyl-[acyl-carrier protein]:NADP+ oxidoreductase | NADP + (R)-3-Hydroxybutanoyl-[acyl-carrier protein] <-> H+ + NADPH + Acetoacetyl-ACP | cytosol | 1.1.1.100 | NZ_AP017305_1_1519689_1518958 | -
acyl-[acyl-carrier-protein]:NAD+ oxidoreductase | H+ + NADH + trans-2,3-Dehydroacyl-[acyl-carrier protein] -> NAD + Acyl-[acyl-carrier protein] | cytosol | 1.3.1.9 | NZ_AP017305_1_5526272_5525502 | -
(3R)-3-Hydroxypalmitoyl-[acyl-carrier protein] hydro-lyase | R-3-hydroxypalmitoyl-acyl-carrierprotein- <-> H2O + 2-Hexadecenoyl-[acyl-carrier protein] | cytosol | 4.2.1.59, 4.2.1.58, 4.2.1.60, 4.2.1.61 | - | -
rxn07579 | H+ + NADH + (2E)-Octadecenoyl-[acp] -> NAD + Stearoyl-[acyl-carrier protein] | cytosol | 1.3.1.9 | NZ_AP017305_1_5526272_5525502 | -
3-oxoacyl-[acyl-carrier-protein] synthase (n-C12:1) | H+ + Malonyl-acyl-carrierprotein- + cis-dec-3-enoyl-[acyl-carrier protein] -> CO2 + ACP + 3-oxo-cis-dodec-5-enoyl-[acyl-carrier protein] | cytosol | 2.3.1.179, 2.3.1.41 | NZ_AP017305_1_521563_522789 | -
3-oxoacyl-[acyl-carrier-protein] reductase (n-C12:1) | H+ + NADPH + 3-oxo-cis-dodec-5-enoyl-[acyl-carrier protein] <-> NADP + (R)-3-hydroxy-cis-dodec-5-enoyl-[acyl-carrier protein] | cytosol | 1.1.1.100 | NZ_AP017305_1_1519689_1518958 | -
3-hydroxyacyl-[acyl-carrier-protein] dehydratase (n-C12:1) | (R)-3-hydroxy-cis-dodec-5-enoyl-[acyl-carrier protein] -> H2O + trans-3-cis-5-dodecenoyl-[acyl-carrier protein] | cytosol | 4.2.1.59, 4.2.1.58, 4.2.1.60, 4.2.1.61 | - | -
enoyl-[acyl-carrier-protein] reductase (NADH) (n-C12:1) | H+ + NADH + trans-3-cis-5-dodecenoyl-[acyl-carrier protein] <-> NAD + cis-dodec-5-enoyl-[acyl-carrier protein] | cytosol | 1.3.1.9 | NZ_AP017305_1_5526272_5525502 | -
3-oxoacyl-[acyl-carrier-protein] synthase (n-C14:1) | H+ + Malonyl-acyl-carrierprotein- + cis-dodec-5-enoyl-[acyl-carrier protein] -> CO2 + ACP + 3-oxo-cis-myristol-7-eoyl-[acyl-carrier protein] | cytosol | 2.3.1.179, 2.3.1.41 | NZ_AP017305_1_521563_522789 | -
3-oxoacyl-[acyl-carrier-protein] reductase (n-C14:1) | H+ + NADPH + 3-oxo-cis-myristol-7-eoyl-[acyl-carrier protein] <-> NADP + (R)-3-hydroxy-cis-myristol-7-eoyl-[acyl-carrier protein] | cytosol | 1.1.1.100 | NZ_AP017305_1_1519689_1518958 | -
3-hydroxyacyl-[acyl-carrier-protein] dehydratase (n-C14:1) | (R)-3-hydroxy-cis-myristol-7-eoyl-[acyl-carrier protein] -> H2O + trans-3-cis-7-myristoleoyl-[acyl-carrier protein] | cytosol | 4.2.1.59, 4.2.1.58, 4.2.1.60, 4.2.1.61 | - | -
enoyl-[acyl-carrier-protein] reductase (NADH) (n-C14:1) | H+ + NADH + trans-3-cis-7-myristoleoyl-[acyl-carrier protein] <-> NAD + Tetradecenoyl-ACP | cytosol | 1.3.1.9 | NZ_AP017305_1_5526272_5525502 | -
3-oxoacyl-[acyl-carrier-protein] synthase (n-C16:1) | H+ + Malonyl-acyl-carrierprotein- + Tetradecenoyl-ACP -> CO2 + ACP + 3-oxo-cis-palm-9-eoyl-[acyl-carrier protein] | cytosol | 2.3.1.179, 2.3.1.41 | NZ_AP017305_1_521563_522789 | -
3-oxoacyl-[acyl-carrier-protein] reductase (n-C16:1) | H+ + NADPH + 3-oxo-cis-palm-9-eoyl-[acyl-carrier protein] <-> NADP + (R)-3-hydroxy-cis-palm-9-eoyl-[acyl-carrier protein] | cytosol | 1.1.1.100 | NZ_AP017305_1_1519689_1518958 | -
3-hydroxyacyl-[acyl-carrier-protein] dehydratase (n-C16:1) | (R)-3-hydroxy-cis-palm-9-eoyl-[acyl-carrier protein] -> H2O + trans-3-cis-9-palmitoleoyl-[acyl-carrier protein] | cytosol | 4.2.1.59, 4.2.1.58, 4.2.1.60, 4.2.1.61 | - | -
enoyl-[acyl-carrier-protein] reductase (NADH) (n-C16:1) | H+ + NADH + trans-3-cis-9-palmitoleoyl-[acyl-carrier protein] <-> NAD + Hexadecenoyl-ACP | cytosol | 1.3.1.9 | NZ_AP017305_1_5526272_5525502 | -
3-oxoacyl-[acyl-carrier-protein] synthase (n-C18:1) | H+ + Malonyl-acyl-carrierprotein- + Hexadecenoyl-ACP -> CO2 + ACP + 3-oxo-cis-vacc-11-enoyl-[acyl-carrier protein] | cytosol | 2.3.1.179, 2.3.1.41 | NZ_AP017305_1_521563_522789 | -
3-oxoacyl-[acyl-carrier-protein] reductase (n-C18:1) | H+ + NADPH + 3-oxo-cis-vacc-11-enoyl-[acyl-carrier protein] <-> NADP + (R)-3-hydroxy-cis-vacc-11-enoyl-[acyl-carrier protein] | cytosol | 1.1.1.100 | NZ_AP017305_1_1519689_1518958 | -
3-hydroxyacyl-[acyl-carrier-protein] dehydratase (n-C18:1) | (R)-3-hydroxy-cis-vacc-11-enoyl-[acyl-carrier protein] -> H2O + trans-3-cis-11-vacceoyl-[acyl-carrier protein] | cytosol | 4.2.1.59, 4.2.1.58, 4.2.1.60, 4.2.1.61 | - | -
enoyl-[acyl-carrier-protein] reductase (NADH) (n-C18:1) | H+ + NADH + trans-3-cis-11-vacceoyl-[acyl-carrier protein] <-> NAD + Octadecenoyl-ACP | cytosol | 1.3.1.9 | NZ_AP017305_1_5526272_5525502 | -
b-ketoacyl synthetase (Iso-C14:0) | 12 H+ + 8 NADPH + 4 Malonyl-acyl-carrierprotein- + Iso-C6:0 ACP -> 4 H2O + 4 CO2 + 8 NADP + 4 ACP + Iso-C14:0 ACP | cytosol | 2.3.1.179, 2.3.1.41 | NZ_AP017305_1_521563_522789 | -
b-ketoacyl synthetase (Iso-C15:0) | 12 H+ + 8 NADPH + 4 Malonyl-acyl-carrierprotein- + Iso-C7:0 ACP -> 4 H2O + 4 CO2 + 8 NADP + 4 ACP + iso-C15:0 ACP | cytosol | 2.3.1.179, 2.3.1.41 | NZ_AP017305_1_521563_522789 | -
b-ketoacyl synthetase (C15:0) | 15 H+ + 10 NADPH + 5 Malonyl-acyl-carrierprotein- + Fatty Acid (n-C5:0 ACP) -> 5 H2O + 5 CO2 + 10 NADP + 5 ACP + pentadecanoyl-ACP (n-C15:0ACP) | cytosol | 2.3.1.179, 2.3.1.41 | NZ_AP017305_1_521563_522789 | -
b-ketoacyl synthetase (Iso-C16:0) | 15 H+ + 10 NADPH + 5 Malonyl-acyl-carrierprotein- + Iso-C6:0 ACP -> 5 H2O + 5 CO2 + 10 NADP + 5 ACP + Iso-C16:0 ACP | cytosol | 2.3.1.179, 2.3.1.41 | NZ_AP017305_1_521563_522789 | -
b-ketoacyl synthetase (C17:0) | 18 H+ + 12 NADPH + 6 Malonyl-acyl-carrierprotein- + Fatty Acid (n-C5:0 ACP) -> 6 H2O + 6 CO2 + 12 NADP + 6 ACP + heptadecanoyl-ACP (n-C17:0ACP) | cytosol | 2.3.1.179, 2.3.1.41 | NZ_AP017305_1_521563_522789 | -
MALONYL-ACPDECARBOX-RXN | H+ + Malonyl-acyl-carrierprotein- -> CO2 + Acetyl-ACP | cytosol | 2.3.1.179, 2.3.1.41 | NZ_AP017305_1_521563_522789 | -
Acyl-[acyl-carrier-protein]:malonyl-[acyl-carrier-protein] C-acyltransferase (decarboxylating) | H+ + Malonyl-acyl-carrierprotein- + Acetyl-ACP -> CO2 + Acetoacetyl-ACP + ACP | cytosol | 2.3.1.179, 2.3.1.41 | NZ_AP017305_1_3548703_3549665 or NZ_AP017305_1_521563_522789 | -

Genes: NZ_AP017305_1_5526272_5525502, NZ_AP017305_1_1519689_1518958, NZ_AP017305_1_3548703_3549665, NZ_AP017305_1_521563_522789

Subsystem: gondoate biosynthesis (anaerobic)